EMBL GEMs Eubacterium ramulus ATCC 29099: Anaplerotic Reactions
Organism: Eubacterium ramulus ATCC 29099
4 reactions and 3 genes.
The model file names no subsystems; reactions are grouped by the subsystem or pathway that their identifiers have in BiGG, VMH, KEGG or MetaCyc, so a group may be only a fragment of its pathway.

- L-Malate + NAD+ -> CO2 + NADH + Pyruvate in the cytosol. Malic enzyme (NAD) (EC 1.1.1.39), encoded by ACIRUQ_RS12140.
- L-Malate + NADP+ -> CO2 + NADPH + Pyruvate in the cytosol. Malic enzyme (NADP) (EC 1.1.1.40), encoded by ACIRUQ_RS12140.
- H2O + Diphosphate -> H+ + 2 Phosphate in the cytosol. Inorganic diphosphatase (EC 3.6.1.1), encoded by ACIRUQ_RS04395.
- ATP + Oxaloacetate -> ADP + CO2 + Phosphoenolpyruvate in the cytosol. Phosphoenolpyruvate carboxykinase (EC 4.1.1.49), encoded by WP_021740186.1.

Genes: ACIRUQ_RS12140, ACIRUQ_RS04395, WP_021740186.1